Pathway: Integrated stress response (ISR) signaling pathway - Enterobacter sp. JBIWA008
KEGG pathway env04156
Organism: Enterobacter sp. JBIWA008 (Prokaryotes > Bacteria > Enterobacteria > Enterobacter)
Genes are placed on KEGG's reference pathway by orthology. The organism may not use every step.
Only part of this genome's gene assignments is listed here.
Class: Cellular Processes > Cell growth and death

## Genes
dnaK (KGP24_03480): molecular chaperone DnaK [K04043]
groL (KGP24_02135): chaperonin GroEL [K04077; EC 5.6.1.7]
